Glycerophospholipid metabolism in Bacteroides uniformis ATCC 8492
Subsystem of Bacteroides uniformis ATCC 8492 (cgj-tang/MAMBO_MCMC_run), a genome-scale metabolic model of Bacteroides uniformis ATCC 8492. It holds 106 reactions and 12 genes.
The model file names no subsystems; reactions are grouped by the subsystem or pathway that their identifiers have in BiGG, VMH, KEGG or MetaCyc, so a group may be only a fragment of its pathway.

1. 1-tetradecanoyl-sn-glycerol 3-phosphate O-acyltransferase (n-C12:0) (AGPAT120), EC 2.3.1.51
   1-acyl-sn-glycerol 3-phosphate(2-) + Dodecanoyl-ACP (n-C12:0ACP) → acyl carrier protein + 1,2-didodecanoyl-sn-glycerol 3-phosphate  (cytosol)
   Genes: 0000000.0.peg.1585 [g39]

2. 2-methylbutanoyl-CoA[acyl-carrier-protein] transferase (2MBCOATA), EC 2.3.1.180
   2-methylbutanoyl-CoA(4-) + acyl carrier protein ⇌ 2-methylbutanoyl-ACP,2-methylbutyryl-ACP + CoA  (cytosol)
   Genes: 0000000.0.peg.951 [g5]

3. 14-methyl-hexa-decanoyl-ACP[acyl-carrier-protein] transferase (AIHPDCOATA), EC 2.3.1.180
   14-methyl-hexa-decanoyl-ACP + CoA ⇌ acyl carrier protein + fa12coa,Anteiso-C17:0 CoA Anteisoheptadecanoyl-CoA  (cytosol)
   Genes: 0000000.0.peg.951 [g5]

4. 12-methyl-tetra-decanoyl-ACP[acyl-carrier-protein] transferase (AIPDCOATA), EC 2.3.1.180
   12-methyl-tetra-decanoyl-ACP + CoA ⇌ acyl carrier protein + fa4coa,Anteiso-C15:0 CoA Anteisopentadecanoyl-CoA  (cytosol)
   Genes: 0000000.0.peg.951 [g5]

5. 2-methylpropionyl-CoA[acyl-carrier-protein] transferase (IBCOATA), EC 2.3.1.180
   acyl carrier protein + isobutyryl-CoA(4-) ⇌ 2-methylpropionyl-ACP,isobutyryl-ACP + CoA  (cytosol)
   Genes: 0000000.0.peg.951 [g5]

6. 14-methyl-pentadecanoyl-ACP[acyl-carrier-protein] transferase (IHDCOATA), EC 2.3.1.180
   14-methyl-pentadecanoyl-ACP + CoA ⇌ acyl carrier protein + fa6coa,Iso-C16:0 CoA Isohexadecanoyl-CoA  (cytosol)
   Genes: 0000000.0.peg.951 [g5]

7. 15-methyl-hexa-decanoyl-ACP[acyl-carrier-protein] transferase (IHPDCOATA), EC 2.3.1.180
   15-methyl-hexa-decanoyl-ACP + CoA ⇌ acyl carrier protein + fa11coa, Iso-C17:0 CoA Isoheptadecanoyl-CoA  (cytosol)
   Genes: 0000000.0.peg.951 [g5]

8. 13-methyl-tetra-decanoyl-ACP[acyl-carrier-protein] transferase (IPDCOATA), EC 2.3.1.180
   13-methyl-tetra-decanoyl-ACP + CoA ⇌ acyl carrier protein + fa3coa,Iso-C15:0 CoA Isopentadecanoyl-CoA  (cytosol)
   Genes: 0000000.0.peg.951 [g5]

9. 12-methyl-tridecanoyl-ACP[acyl-carrier-protein] transferase (ITDCOATA), EC 2.3.1.180
   12-methyl-tridecanoyl-ACP + CoA ⇌ acyl carrier protein + fa1coa,Iso-C14:0 CoA Isotetradecanoyl-CoA  (cytosol)
   Genes: 0000000.0.peg.951 [g5]

10. 3-methylbutanoyl-CoA[acyl-carrier-protein] transferase (IVCOATA), EC 2.3.1.180
   acyl carrier protein + Isovaleryl-CoA ⇌ 3-methylbutanoyl-ACP,isovaleryl-ACP + CoA  (cytosol)
   Genes: 0000000.0.peg.951 [g5]

11. hexadecanoyl-ACP[acyl-carrier-protein] transferase (PMTCOATA), EC 2.3.1.180
   CoA + Palmitoyl-ACP (n-C16:0ACP) ⇌ acyl carrier protein + Palmitoyl-CoA (n-C16:0CoA)  (cytosol)
   Genes: 0000000.0.peg.951 [g5]

12. stearyl-ACP[acyl-carrier-protein] transferase (STCOATA), EC 2.3.1.180
   CoA + Octadecanoyl-ACP (n-C18:0ACP) ⇌ acyl carrier protein + Stearoyl-CoA (n-C18:0CoA)  (cytosol)
   Genes: 0000000.0.peg.951 [g5]

13. tetradecanoyl-ACP[acyl-carrier-protein] transferase (TDCOATA), EC 2.3.1.180
   CoA + Myristoyl-ACP (n-C14:0ACP) ⇌ acyl carrier protein + Tetradecanoyl-CoA (n-C14:0CoA)  (cytosol)
   Genes: 0000000.0.peg.951 [g5]

14. myristoyl-1-acylglycerol-3-phosphate O-acyltransferase (ACOAAGPAT140), EC 2.3.1.51
   1-tetradecanoyl-sn-glycerol 3-phosphate + Tetradecanoyl-CoA (n-C14:0CoA) → CoA + 1,2-ditetradecanoyl-sn-glycerol 3-phosphate  (cytosol)
   Genes: 0000000.0.peg.1585 [g39]

15. CDP-diacylglycerol synthetase (n-C14:0) (DASYN140), EC 2.7.7.41
   CTP + H+ + 1,2-ditetradecanoyl-sn-glycerol 3-phosphate → CDP-1,2-ditetradecanoylglycerol + Diphosphate  (cytosol)
   Genes: 0000000.0.peg.253 [g218]

16. Phosphatidylglycerol synthase (n-C14:0) (PGSA140), EC 2.7.8.5
   CDP-1,2-ditetradecanoylglycerol + Glycerol 3-phosphate → CMP + H+ + Phosphatidylglycerophosphate (ditetradecanoyl, n-C14:0)  (cytosol)
   Genes: 0000000.0.peg.1612 [g569]

17. Phosphatidylserine syntase (n-C14:0) (PSSA140), EC 2.7.8.8
   CDP-1,2-ditetradecanoylglycerol + L-serine → CMP + H+ + phosphatidylserine (ditetradecanoyl, n-C14:0)  (cytosol)
   Genes: 0000000.0.peg.320 [g604]

18. Phosphatidylserine decarboxylase (n-C14:0) (PSD140), EC 4.1.1.65
   H+ + phosphatidylserine (ditetradecanoyl, n-C14:0) → CO2 + phosphatidylethanolamine (ditetradecanoyl, n-C14:0)  (cytosol)
   Genes: 0000000.0.peg.319 [g600]

19. stearoyl-1-acylglycerol-3-phosphate O-acyltransferase (ACOAAGPAT180), EC 2.3.1.51
   1-octadecanoyl-sn-glycerol 3-phosphate + Stearoyl-CoA (n-C18:0CoA) → CoA + 1,2-dioctadecanoyl-sn-glycerol 3-phosphate  (cytosol)
   Genes: 0000000.0.peg.1585 [g39]

20. CDP-diacylglycerol synthetase (n-C18:0) (DASYN180), EC 2.7.7.41
   CTP + H+ + 1,2-dioctadecanoyl-sn-glycerol 3-phosphate → CDP-1,2-dioctadecanoylglycerol + Diphosphate  (cytosol)
   Genes: 0000000.0.peg.253 [g218]

21. Phosphatidylglycerol synthase (n-C18:0) (PGSA180), EC 2.7.8.5
   CDP-1,2-dioctadecanoylglycerol + Glycerol 3-phosphate → CMP + H+ + Phosphatidylglycerophosphate (dioctadecanoyl, n-C18:0)  (cytosol)
   Genes: 0000000.0.peg.1612 [g569]

22. Phosphatidylserine syntase (n-C18:0) (PSSA180), EC 2.7.8.8
   CDP-1,2-dioctadecanoylglycerol + L-serine → CMP + H+ + phosphatidylserine (dioctadecanoyl, n-C18:0)  (cytosol)
   Genes: 0000000.0.peg.320 [g604]

23. Phosphatidylserine decarboxylase (n-C18:0) (PSD180), EC 4.1.1.65
   H+ + phosphatidylserine (dioctadecanoyl, n-C18:0) → CO2 + phosphatidylethanolamine (dioctadecanoyl, n-C18:0)  (cytosol)
   Genes: 0000000.0.peg.319 [g600]

24. palmitoyl-1-acylglycerol-3-phosphate O-acyltransferase (ACOAAGPAT160), EC 2.3.1.51
   1-hexadecanoyl-sn-glycerol 3-phosphate + Palmitoyl-CoA (n-C16:0CoA) → CoA + 1,2-dihexadecanoyl-sn-glycerol 3-phosphate  (cytosol)
   Genes: 0000000.0.peg.1585 [g39]

25. CDP-diacylglycerol synthetase (n-C16:0) (DASYN160), EC 2.7.7.41
   CTP + H+ + 1,2-dihexadecanoyl-sn-glycerol 3-phosphate → CDP-1,2-dihexadecanoylglycerol + Diphosphate  (cytosol)
   Genes: 0000000.0.peg.253 [g218]

26. Phosphatidylglycerol synthase (n-C16:0) (PGSA160), EC 2.7.8.5
   CDP-1,2-dihexadecanoylglycerol + Glycerol 3-phosphate → CMP + H+ + Phosphatidylglycerophosphate (dihexadecanoyl, n-C16:0)  (cytosol)
   Genes: 0000000.0.peg.1612 [g569]

27. Phosphatidylserine syntase (n-C16:0) (PSSA160), EC 2.7.8.8
   CDP-1,2-dihexadecanoylglycerol + L-serine → CMP + H+ + phosphatidylserine (dihexadecanoyl, n-C16:0)  (cytosol)
   Genes: 0000000.0.peg.320 [g604]

28. Phosphatidylserine decarboxylase (n-C16:0) (PSD160), EC 4.1.1.65
   H+ + phosphatidylserine (dihexadecanoyl, n-C16:0) → CO2 + phosphatidylethanolamine (dihexadecanoyl, n-C16:0)  (cytosol)
   Genes: 0000000.0.peg.319 [g600]

29. isotetradecanoyl-1-acylglycerol-3-phosphate O-acyltransferase (ACOAAGPATI14), EC 2.3.1.51
   1-isotetradecanoyl-sn-glycerol 3-phosphate (12-methyl-tridecanoyl, iso-C14) + fa1coa,Iso-C14:0 CoA Isotetradecanoyl-CoA → CoA + H+ + 1,2-diisotetradecanoyl-sn-glycerol 3-phosphate (12-methyl-tridecanoyl, iso-C14)  (cytosol)
   Genes: 0000000.0.peg.1585 [g39]

30. isotetradecanoyl-phosphatidate cytidylyltransferase (DASYNI14), EC 2.7.7.41
   CTP + H+ + 1,2-diisotetradecanoyl-sn-glycerol 3-phosphate (12-methyl-tridecanoyl, iso-C14) → CDP-1,2-diisotetradecanoylglycerol (12-methyl-tridecanoyl, iso-C14) + Diphosphate  (cytosol)
   Genes: 0000000.0.peg.253 [g218]

31. isotetradecanoyl-CDPdiacylglycerolsn-glycerol-3-phosphate 3-phosphatidyltransferase (PGSAI14), EC 2.7.8.5
   CDP-1,2-diisotetradecanoylglycerol (12-methyl-tridecanoyl, iso-C14) + Glycerol 3-phosphate → CMP + H+ + Phosphatidylglycerophosphate (12-methyltridecanoyl, iso-C14)  (cytosol)
   Genes: 0000000.0.peg.1612 [g569]

32. isotetradecanoyl-CDPdiacylglycerol-serine O-phosphatidyltransferase (PSSAI14), EC 2.7.8.8
   CDP-1,2-diisotetradecanoylglycerol (12-methyl-tridecanoyl, iso-C14) + L-serine → CMP + H+ + Phosphatidylserine (12-methyl-tridecanoyl, iso-C14)  (cytosol)
   Genes: 0000000.0.peg.320 [g604]

33. isotetradecanoyl-phosphatidylserine decarboxylase (PSDI14), EC 4.1.1.65
   H+ + Phosphatidylserine (12-methyl-tridecanoyl, iso-C14) → CO2 + Phosphatidylethanolamine (12-methyl-tridecanoyl, iso-C14)  (cytosol)
   Genes: 0000000.0.peg.319 [g600]

34. isopentadecanoyl-1-acylglycerol-3-phosphate O-acyltransferase (ACOAAGPATI15), EC 2.3.1.51
   1-isopentadecanoyl-sn-glycerol 3-phosphate (13-methyl-tetradecanoyl, iso-C15) + fa3coa,Iso-C15:0 CoA Isopentadecanoyl-CoA → CoA + H+ + 1,2-diisopentadecanoyl-sn-glycerol 3-phosphate (13-methyl-tetradecanoyl, iso-C15)  (cytosol)
   Genes: 0000000.0.peg.1585 [g39]

35. isopentadecanoyl-phosphatidate cytidylyltransferase (DASYNI15), EC 2.7.7.41
   CTP + H+ + 1,2-diisopentadecanoyl-sn-glycerol 3-phosphate (13-methyl-tetradecanoyl, iso-C15) → CDP-1,2-diisopentadecanoylglycerol (13-methyl-tetradecanoyl, iso-C15) + Diphosphate  (cytosol)
   Genes: 0000000.0.peg.253 [g218]

36. isopentadecanoyl-CDPdiacylglycerolsn-glycerol-3-phosphate 3-phosphatidyltransferase (PGSAI15), EC 2.7.8.5
   CDP-1,2-diisopentadecanoylglycerol (13-methyl-tetradecanoyl, iso-C15) + Glycerol 3-phosphate → CMP + H+ + Phosphatidylglycerophosphate (13-methyltetradecanoyl, iso-C15)  (cytosol)
   Genes: 0000000.0.peg.1612 [g569]

37. isopentadecanoyl-CDPdiacylglycerol-serine O-phosphatidyltransferase (PSSAI15), EC 2.7.8.8
   CDP-1,2-diisopentadecanoylglycerol (13-methyl-tetradecanoyl, iso-C15) + L-serine → CMP + H+ + Phosphatidylserine (13-methyl-tetradecanoyl, iso-C15)  (cytosol)
   Genes: 0000000.0.peg.320 [g604]

38. isopentadecanoyl-phosphatidylserine decarboxylase (PSDI15), EC 4.1.1.65
   H+ + Phosphatidylserine (13-methyl-tetradecanoyl, iso-C15) → CO2 + Phosphatidylethanolamine (13-methyl-tetradecanoyl, iso-C15)  (cytosol)
   Genes: 0000000.0.peg.319 [g600]

39. isoheptadecanoyl-1-acylglycerol-3-phosphate O-acyltransferase (ACOAAGPATI17), EC 2.3.1.51
   1-isoheptadecanoyl-sn-glycerol 3-phosphate (15-methyl-hexadecanoyl, iso-C17) + fa11coa, Iso-C17:0 CoA Isoheptadecanoyl-CoA → CoA + 1,2-diisoheptadecanoyl-sn-glycerol 3-phosphate (15-methyl-hexadecanoyl, iso-C17)  (cytosol)
   Genes: 0000000.0.peg.1585 [g39]

40. isoheptadecanoyl-phosphatidate cytidylyltransferase (DASYNI17), EC 2.7.7.41
   CTP + H+ + 1,2-diisoheptadecanoyl-sn-glycerol 3-phosphate (15-methyl-hexadecanoyl, iso-C17) → CDP-1,2-diisoheptadecanoylglycerol (15-methyl-hexadecanoyl, iso-C17) + Diphosphate  (cytosol)
   Genes: 0000000.0.peg.253 [g218]

41. isoheptadecanoyl-CDPdiacylglycerolsn-glycerol-3-phosphate 3-phosphatidyltransferase (PGSAI17), EC 2.7.8.5
   CDP-1,2-diisoheptadecanoylglycerol (15-methyl-hexadecanoyl, iso-C17) + Glycerol 3-phosphate → CMP + H+ + Phosphatidylglycerophosphate (15-methyl-hexadecanoyl, iso-C17)  (cytosol)
   Genes: 0000000.0.peg.1612 [g569]

42. isoheptadecanoyl-CDPdiacylglycerol-serine O-phosphatidyltransferase (PSSAI17), EC 2.7.8.8
   CDP-1,2-diisoheptadecanoylglycerol (15-methyl-hexadecanoyl, iso-C17) + L-serine → CMP + H+ + Phosphatidylserine (15-methyl-hexadecanoyl, iso-C17)  (cytosol)
   Genes: 0000000.0.peg.320 [g604]

43. isoheptadecanoyl-phosphatidylserine decarboxylase (PSDI17), EC 4.1.1.65
   H+ + Phosphatidylserine (15-methyl-hexadecanoyl, iso-C17) → CO2 + Phosphatidylethanolamine (15-methyl-hexadecanoyl, iso-C17)  (cytosol)
   Genes: 0000000.0.peg.319 [g600]

44. isohexadecanoyl-1-acylglycerol-3-phosphate O-acyltransferase (ACOAAGPATI16), EC 2.3.1.51
   1-isohexadecanoyl-sn-glycerol 3-phosphate (14-methyl-pentadecanoyl, iso-C16) + fa6coa,Iso-C16:0 CoA Isohexadecanoyl-CoA → CoA + H+ + 1,2-diisohexadecanoyl-sn-glycerol 3-phosphate (14-methyl-pentadecanoyl, iso-C16)  (cytosol)
   Genes: 0000000.0.peg.1585 [g39]

45. isohexadecanoyl-phosphatidate cytidylyltransferase (DASYNI16), EC 2.7.7.41
   CTP + H+ + 1,2-diisohexadecanoyl-sn-glycerol 3-phosphate (14-methyl-pentadecanoyl, iso-C16) → CDP-1,2-diisohexadecanoylglycerol (14-methyl-pentadecanoyl, iso-C16) + Diphosphate  (cytosol)
   Genes: 0000000.0.peg.253 [g218]

46. isohexadecanoyl-CDPdiacylglycerolsn-glycerol-3-phosphate 3-phosphatidyltransferase (PGSAI16), EC 2.7.8.5
   CDP-1,2-diisohexadecanoylglycerol (14-methyl-pentadecanoyl, iso-C16) + Glycerol 3-phosphate → CMP + H+ + Phosphatidylglycerophosphate (14-methylpentadecanoyl, iso-C16)  (cytosol)
   Genes: 0000000.0.peg.1612 [g569]

47. isohexadecanoyl-CDPdiacylglycerol-serine O-phosphatidyltransferase (PSSAI16), EC 2.7.8.8
   CDP-1,2-diisohexadecanoylglycerol (14-methyl-pentadecanoyl, iso-C16) + L-serine → CMP + H+ + Phosphatidylserine (14-methyl-pentadecanoyl, iso-C16)  (cytosol)
   Genes: 0000000.0.peg.320 [g604]

48. isohexadecanoyl-phosphatidylserine decarboxylase (PSDI16), EC 4.1.1.65
   H+ + Phosphatidylserine (14-methyl-pentadecanoyl, iso-C16) → CO2 + Phosphatidylethanolamine (14-methyl-pentadecanoyl, iso-C16)  (cytosol)
   Genes: 0000000.0.peg.319 [g600]

49. anteisopentadecanoyl-1-acylglycerol-3-phosphate O-acyltransferase (ACOAAGPATAI15), EC 2.3.1.51
   1-anteisopentadecanoyl-sn-glycerol 3-phosphate (12-methyl-tetradecanoyl, anteiso-C15) + fa4coa,Anteiso-C15:0 CoA Anteisopentadecanoyl-CoA → CoA + H+ + 1,2-dianteisopentadecanoyl-sn-glycerol 3-phosphate (12-methyl-tetradecanoyl, anteiso-C15)  (cytosol)
   Genes: 0000000.0.peg.1585 [g39]

50. anteisopentadecanoyl-phosphatidate cytidylyltransferase (DASYNAI15), EC 2.7.7.41
   CTP + H+ + 1,2-dianteisopentadecanoyl-sn-glycerol 3-phosphate (12-methyl-tetradecanoyl, anteiso-C15) → CDP-1,2-dianteisopentadecanoylglycerol (12-methyl-tetradecanoyl, anteiso-C15) + Diphosphate  (cytosol)
   Genes: 0000000.0.peg.253 [g218]

51. anteisopentadecanoyl-CDPdiacylglycerolsn-glycerol-3-phosphate 3-phosphatidyltransferase (PGSAAI15), EC 2.7.8.5
   CDP-1,2-dianteisopentadecanoylglycerol (12-methyl-tetradecanoyl, anteiso-C15) + Glycerol 3-phosphate → CMP + H+ + Phosphatidylglycerophosphate (12-methyl-tetradecanoyl, anteiso-C15)  (cytosol)
   Genes: 0000000.0.peg.1612 [g569]

52. anteisopentadecanoyl-CDPdiacylglycerol-serine O-phosphatidyltransferase (PSSAAI15), EC 2.7.8.8
   CDP-1,2-dianteisopentadecanoylglycerol (12-methyl-tetradecanoyl, anteiso-C15) + L-serine → CMP + H+ + Phosphatidylserine (12-methyl-tetradecanoyl, anteiso-C15)  (cytosol)
   Genes: 0000000.0.peg.320 [g604]

53. anteisopentadecanoyl-phosphatidylserine decarboxylase (PSDAI15), EC 4.1.1.65
   H+ + Phosphatidylserine (12-methyl-tetradecanoyl, anteiso-C15) → CO2 + Phosphatidylethanolamine (12-methyl-tetradecanoyl, anteiso-C15)  (cytosol)
   Genes: 0000000.0.peg.319 [g600]

54. anteisoheptadecanoyl-1-acylglycerol-3-phosphate O-acyltransferase (ACOAAGPATAI17), EC 2.3.1.51
   1-anteisoheptadecanoyl-sn-glycerol 3-phosphate (14-methyl-hexadecanoyl, anteiso-C17) + fa12coa,Anteiso-C17:0 CoA Anteisoheptadecanoyl-CoA → CoA + 1,2-dianteisoheptadecanoyl-sn-glycerol 3-phosphate (14-methyl-hexadecanoyl, anteiso-C17)  (cytosol)
   Genes: 0000000.0.peg.1585 [g39]

55. anteisoheptadecanoyl-phosphatidate cytidylyltransferase (DASYNAI17), EC 2.7.7.41
   CTP + H+ + 1,2-dianteisoheptadecanoyl-sn-glycerol 3-phosphate (14-methyl-hexadecanoyl, anteiso-C17) → CDP-1,2-dianteisoheptadecanoylglycerol (14-methyl-hexadecanoyl, anteiso-C17) + Diphosphate  (cytosol)
   Genes: 0000000.0.peg.253 [g218]

56. anteisoheptadecanoyl-CDPdiacylglycerolsn-glycerol-3-phosphate 3-phosphatidyltransferase (PGSAAI17), EC 2.7.8.5
   CDP-1,2-dianteisoheptadecanoylglycerol (14-methyl-hexadecanoyl, anteiso-C17) + Glycerol 3-phosphate → CMP + H+ + Phosphatidylglycerophosphate (14-methyl-hexadecanoyl, anteiso-C17)  (cytosol)
   Genes: 0000000.0.peg.1612 [g569]

57. anteisoheptadecanoyl-CDPdiacylglycerol-serine O-phosphatidyltransferase (PSSAAI17), EC 2.7.8.8
   CDP-1,2-dianteisoheptadecanoylglycerol (14-methyl-hexadecanoyl, anteiso-C17) + L-serine → CMP + H+ + Phosphatidylserine (14-methyl-hexadecanoyl, anteiso-C17)  (cytosol)
   Genes: 0000000.0.peg.320 [g604]

58. anteisoheptadecanoyl-phosphatidylserine decarboxylase (PSDAI17), EC 4.1.1.65
   H+ + Phosphatidylserine (14-methyl-hexadecanoyl, anteiso-C17) → CO2 + Phosphatidylethanolamine (14-methyl-hexadecanoyl, anteiso-C17)  (cytosol)
   Genes: 0000000.0.peg.319 [g600]

59. CDP-diacylglycerol synthetase (n-C12:0) (DASYN120), EC 2.7.7.41
   CTP + H+ + 1,2-didodecanoyl-sn-glycerol 3-phosphate → CDP-1,2-didodecanoylglycerol + Diphosphate  (cytosol)
   Genes: 0000000.0.peg.253 [g218]

60. Phosphatidylglycerol synthase (n-C12:0) (PGSA120), EC 2.7.8.5
   CDP-1,2-didodecanoylglycerol + Glycerol 3-phosphate → CMP + H+ + Phosphatidylglycerophosphate (didodecanoyl, n-C12:0)  (cytosol)
   Genes: 0000000.0.peg.1612 [g569]

61. Phosphatidylserine syntase (n-C12:0) (PSSA120), EC 2.7.8.8
   CDP-1,2-didodecanoylglycerol + L-serine → CMP + H+ + phosphatidylserine (didodecanoyl, n-C12:0)  (cytosol)
   Genes: 0000000.0.peg.320 [g604]

62. Phosphatidylserine decarboxylase (n-C12:0) (PSD120), EC 4.1.1.65
   H+ + phosphatidylserine (didodecanoyl, n-C12:0) → CO2 + phosphatidylethanolamine (didodecanoyl, n-C12:0)  (cytosol)
   Genes: 0000000.0.peg.319 [g600]

63. 1-tetradecanoyl-sn-glycerol 3-phosphate O-acyltransferase (n-C14:0) (AGPAT140), EC 2.3.1.51
   1-tetradecanoyl-sn-glycerol 3-phosphate + Myristoyl-ACP (n-C14:0ACP) → acyl carrier protein + 1,2-ditetradecanoyl-sn-glycerol 3-phosphate  (cytosol)
   Genes: 0000000.0.peg.1585 [g39]

64. 1-tetradec-7-enoyl-sn-glycerol 3-phosphate O-acyltransferase (n-C14:1) (AGPAT141), EC 2.3.1.51
   1-tetradec-7-enoyl-sn-glycerol 3-phosphate + cis-tetradec-7-enoyl-[acyl-carrier protein] (n-C14:1) → acyl carrier protein + 1,2-ditetradec-7-enoyl-sn-glycerol 3-phosphate  (cytosol)
   Genes: 0000000.0.peg.1585 [g39]

65. CDP-diacylglycerol synthetase (n-C14:1) (DASYN141), EC 2.7.7.41
   CTP + H+ + 1,2-ditetradec-7-enoyl-sn-glycerol 3-phosphate → CDP-1,2-ditetradec-7-enoylglycerol + Diphosphate  (cytosol)
   Genes: 0000000.0.peg.253 [g218]

66. Phosphatidylglycerol synthase (n-C14:1) (PGSA141), EC 2.7.8.5
   CDP-1,2-ditetradec-7-enoylglycerol + Glycerol 3-phosphate → CMP + H+ + Phosphatidylglycerophosphate (ditetradec-7-enoyl, n-C14:1)  (cytosol)
   Genes: 0000000.0.peg.1612 [g569]

67. Phosphatidylserine syntase (n-C14:1) (PSSA141), EC 2.7.8.8
   CDP-1,2-ditetradec-7-enoylglycerol + L-serine → CMP + H+ + phosphatidylserine (ditetradec-7-enoyl, n-C14:1)  (cytosol)
   Genes: 0000000.0.peg.320 [g604]

68. Phosphatidylserine decarboxylase (n-C14:1) (PSD141), EC 4.1.1.65
   H+ + phosphatidylserine (ditetradec-7-enoyl, n-C14:1) → CO2 + phosphatidylethanolamine (ditetradec-7-enoyl, n-C14:1)  (cytosol)
   Genes: 0000000.0.peg.319 [g600]

69. 1-hexadecanoyl-sn-glycerol 3-phosphate O-acyltransferase (n-C16:0) (AGPAT160), EC 2.3.1.51
   1-hexadecanoyl-sn-glycerol 3-phosphate + Palmitoyl-ACP (n-C16:0ACP) → acyl carrier protein + 1,2-dihexadecanoyl-sn-glycerol 3-phosphate  (cytosol)
   Genes: 0000000.0.peg.1585 [g39]

70. 1-hexadec-7-enoyl-sn-glycerol 3-phosphate O-acyltransferase (n-C16:1) (AGPAT161), EC 2.3.1.51
   1-hexadec-9-enoyl-sn-glycerol 3-phosphate + cis-hexadec-9-enoyl-[acyl-carrier protein] (n-C16:1) → acyl carrier protein + 1,2-dihexadec-9-enoyl-sn-glycerol 3-phosphate  (cytosol)
   Genes: 0000000.0.peg.1585 [g39]

71. CDP-diacylglycerol synthetase (n-C16:1) (DASYN161), EC 2.7.7.41
   CTP + H+ + 1,2-dihexadec-9-enoyl-sn-glycerol 3-phosphate → CDP-1,2-dihexadec-9-enoylglycerol + Diphosphate  (cytosol)
   Genes: 0000000.0.peg.253 [g218]

72. Phosphatidylglycerol synthase (n-C16:1) (PGSA161), EC 2.7.8.5
   CDP-1,2-dihexadec-9-enoylglycerol + Glycerol 3-phosphate → CMP + H+ + Phosphatidylglycerophosphate (dihexadec-9-enoyl, n-C16:1)  (cytosol)
   Genes: 0000000.0.peg.1612 [g569]

73. Phosphatidylserine syntase (n-C16:1) (PSSA161), EC 2.7.8.8
   CDP-1,2-dihexadec-9-enoylglycerol + L-serine → CMP + H+ + phosphatidylserine (dihexadec-9-enoyl, n-C16:1)  (cytosol)
   Genes: 0000000.0.peg.320 [g604]

74. Phosphatidylserine decarboxylase (n-C16:1) (PSD161), EC 4.1.1.65
   H+ + phosphatidylserine (dihexadec-9-enoyl, n-C16:1) → CO2 + phosphatidylethanolamine (dihexadec-9enoyl, n-C16:1)  (cytosol)
   Genes: 0000000.0.peg.319 [g600]

75. 1-octadecanoyl-sn-glycerol 3-phosphate O-acyltransferase (n-C18:0) (AGPAT180), EC 2.3.1.51
   1-octadecanoyl-sn-glycerol 3-phosphate + Octadecanoyl-ACP (n-C18:0ACP) → acyl carrier protein + 1,2-dioctadecanoyl-sn-glycerol 3-phosphate  (cytosol)
   Genes: 0000000.0.peg.1585 [g39]

76. 1-octadec-7-enoyl-sn-glycerol 3-phosphate O-acyltransferase (n-C18:1) (AGPAT181), EC 2.3.1.51
   1-octadec-11-enoyl-sn-glycerol 3-phosphate + cis-octadec-11-enoyl-[acyl-carrier protein] (n-C18:1) → acyl carrier protein + 1,2-dioctadec-11-enoyl-sn-glycerol 3-phosphate  (cytosol)
   Genes: 0000000.0.peg.1585 [g39]

77. CDP-diacylglycerol synthetase (n-C18:1) (DASYN181), EC 2.7.7.41
   CTP + H+ + 1,2-dioctadec-11-enoyl-sn-glycerol 3-phosphate → CDP-1,2-dioctadec-11-enoylglycerol + Diphosphate  (cytosol)
   Genes: 0000000.0.peg.253 [g218]

78. Phosphatidylglycerol synthase (n-C18:1) (PGSA181), EC 2.7.8.5
   CDP-1,2-dioctadec-11-enoylglycerol + Glycerol 3-phosphate → CMP + H+ + Phosphatidylglycerophosphate (dioctadec-11-enoyl, n-C18:1)  (cytosol)
   Genes: 0000000.0.peg.1612 [g569]

79. Phosphatidylserine syntase (n-C18:1) (PSSA181), EC 2.7.8.8
   CDP-1,2-dioctadec-11-enoylglycerol + L-serine → CMP + H+ + phosphatidylserine (dioctadec-11-enoyl, n-C18:1)  (cytosol)
   Genes: 0000000.0.peg.320 [g604]

80. Phosphatidylserine decarboxylase (n-C18:1) (PSD181), EC 4.1.1.65
   H+ + phosphatidylserine (dioctadec-11-enoyl, n-C18:1) → CO2 + phosphatidylethanolamine (dioctadec-11-enoyl, n-C18:1)  (cytosol)
   Genes: 0000000.0.peg.319 [g600]

81. myristoyl-cardiolipin synthase (CLPNS140), EC 2.7.8.-
   2 Phosphatidylglycerol (ditetradecanoyl, n-C14:0) ⇌ cardiolipin (tetratetradecanoyl, n-C14:0) + Glycerol  (cytosol)
   Genes: 0000000.0.peg.1788 [g185] or 0000000.0.peg.277 [g186]

82. palmitoyl-cardiolipin synthase (CLPNS160), EC 2.7.8.-
   2 Phosphatidylglycerol (dihexadecanoyl, n-C16:0) ⇌ cardiolipin (tetrahexadecanoyl, n-C16:0) + Glycerol  (cytosol)
   Genes: 0000000.0.peg.1788 [g185] or 0000000.0.peg.277 [g186]

83. stearoyl-cardiolipin synthase (CLPNS180), EC 2.7.8.-
   2 Phosphatidylglycerol (dioctadecanoyl, n-C18:0) ⇌ cardiolipin (tetraoctadecanoyl, n-C18:0) + Glycerol  (cytosol)
   Genes: 0000000.0.peg.1788 [g185] or 0000000.0.peg.277 [g186]

84. anteisopentadecanoyl-cardiolipin synthase (CLPNSAI15), EC 2.7.8.-
   2 Phosphatidylglycerol (12-methyl-tetradecanoyl, anteiso-C15) ⇌ cardiolipin (12-methyl-tetradecanoyl, anteiso-C15) + Glycerol  (cytosol)
   Genes: 0000000.0.peg.1788 [g185] or 0000000.0.peg.277 [g186]

85. anteisoheptadecanoyl-cardiolipin synthase (CLPNSAI17), EC 2.7.8.-
   2 Phosphatidylglycerol (14-methyl-hexadecanoyl, anteiso-C17) ⇌ cardiolipin (14-methyl-hexadecanoyl, anteiso-C17) + Glycerol  (cytosol)
   Genes: 0000000.0.peg.1788 [g185] or 0000000.0.peg.277 [g186]

86. isotetradecanoyl-cardiolipin synthase (CLPNSI14), EC 2.7.8.-
   2 Phosphatidylglycerol (12-methyltridecanoyl, iso-C14) ⇌ cardiolipin (12-methyl-tridecanoyl, iso-C14) + Glycerol  (cytosol)
   Genes: 0000000.0.peg.1788 [g185] or 0000000.0.peg.277 [g186]

87. isopentadecanoyl-cardiolipin synthase (CLPNSI15), EC 2.7.8.-
   2 Phosphatidylglycerol (13-methyltetradecanoyl, iso-C15) ⇌ cardiolipin (13-methyl-tetradecanoyl, iso-C15) + Glycerol  (cytosol)
   Genes: 0000000.0.peg.1788 [g185] or 0000000.0.peg.277 [g186]

88. isohexadecanoyl-cardiolipin synthase (CLPNSI16), EC 2.7.8.-
   2 Phosphatidylglycerol (14-methylpentadecanoyl, iso-C16) ⇌ cardiolipin (14-methyl-pentadecanoyl, iso-C16) + Glycerol  (cytosol)
   Genes: 0000000.0.peg.1788 [g185] or 0000000.0.peg.277 [g186]

89. isoheptadecanoyl-cardiolipin synthase (CLPNSI17), EC 2.7.8.-
   2 Phosphatidylglycerol (15-methyl-hexadecanoyl, iso-C17) ⇌ cardiolipin (15-methyl-hexadecanoyl, iso-C17) + Glycerol  (cytosol)
   Genes: 0000000.0.peg.1788 [g185] or 0000000.0.peg.277 [g186]

90. diacylglycerol kinase (n-C12:0) (DAGK120), EC 2.7.1.107
   1,2-Diacyl-sn-glycerol (didodecanoyl, n-C12:0) + ATP → ADP + H+ + 1,2-didodecanoyl-sn-glycerol 3-phosphate  (cytosol)
   Genes: 0000000.0.peg.2063 [g214]

91. diacylglycerol kinase (n-C14:0) (DAGK140), EC 2.7.1.107
   1,2-Diacyl-sn-glycerol (ditetradecanoyl, n-C14:0) + ATP → ADP + H+ + 1,2-ditetradecanoyl-sn-glycerol 3-phosphate  (cytosol)
   Genes: 0000000.0.peg.2063 [g214]

92. diacylglycerol kinase (n-C14:1) (DAGK141), EC 2.7.1.107
   1,2-Diacyl-sn-glycerol (ditetradec-7-enoyl, n-C14:1) + ATP → ADP + H+ + 1,2-ditetradec-7-enoyl-sn-glycerol 3-phosphate  (cytosol)
   Genes: 0000000.0.peg.2063 [g214]

93. diacylglycerol kinase (n-C16:0) (DAGK160), EC 2.7.1.107
   1,2-Diacyl-sn-glycerol (dihexadecanoyl, n-C16:0) + ATP → ADP + H+ + 1,2-dihexadecanoyl-sn-glycerol 3-phosphate  (cytosol)
   Genes: 0000000.0.peg.2063 [g214]

94. diacylglycerol kinase (n-C16:1) (DAGK161), EC 2.7.1.107
   1,2-Diacyl-sn-glycerol (dihexadec-9-enoyl, n-C16:1) + ATP → ADP + H+ + 1,2-dihexadec-9-enoyl-sn-glycerol 3-phosphate  (cytosol)
   Genes: 0000000.0.peg.2063 [g214]

95. diacylglycerol kinase (n-C18:0) (DAGK180), EC 2.7.1.107
   1,2-Diacyl-sn-glycerol (dioctadecanoyl, n-C18:0) + ATP → ADP + H+ + 1,2-dioctadecanoyl-sn-glycerol 3-phosphate  (cytosol)
   Genes: 0000000.0.peg.2063 [g214]

96. diacylglycerol kinase (n-C18:1) (DAGK181), EC 2.7.1.107
   1,2-Diacyl-sn-glycerol (dioctadec-11-enoyl, n-C18:1) + ATP → ADP + H+ + 1,2-dioctadec-11-enoyl-sn-glycerol 3-phosphate  (cytosol)
   Genes: 0000000.0.peg.2063 [g214]

97. Glycerophosphodiester phosphodiesterase (Glycerophosphocholine) (GPDDA1), EC 3.1.4.46
   sn-Glycero-3-phosphocholine + H2O → Choline + Glycerol 3-phosphate + H+  (cytosol)
   Genes: 0000000.0.peg.1986 [g367] or 0000000.0.peg.3591 [g368]

98. glycerol-3-phosphate dehydrogenase (NAD) (G3PD1), EC 1.1.1.94
   Glycerol 3-phosphate + NAD+ ⇌ Dihydroxyacetone phosphate + H+ + NADH  (cytosol)
   Genes: 0000000.0.peg.1837 [g309]

99. Glycerophosphodiester phosphodiesterase (Glycerophosphoethanolamine) (GPDDA2), EC 3.1.4.46
   sn-Glycero-3-phosphoethanolamine + H2O → etha + Glycerol 3-phosphate + H+  (cytosol)
   Genes: 0000000.0.peg.1986 [g367] or 0000000.0.peg.3591 [g368]

100. Glycerophosphodiester phosphodiesterase (Glycerophosphoglycerol) (GPDDA4), EC 3.1.4.46
   Glycerophosphoglycerol + H2O → Glycerol 3-phosphate + Glycerol + H+  (cytosol)
   Genes: 0000000.0.peg.1986 [g367] or 0000000.0.peg.3591 [g368]

101. anteisoheptadecanoyl-Diacylglycerol kinase (IAHDGK), EC 2.7.1.107
   1,2-Dianteisoheptadecanoyl-sn-glycerol + ATP → ADP + H+ + 1,2-dianteisoheptadecanoyl-sn-glycerol 3-phosphate (14-methyl-hexadecanoyl, anteiso-C17)  (cytosol)
   Genes: 0000000.0.peg.2063 [g214]

102. anteisopentadecanoyl-Diacylglycerol kinase (IAPDGK), EC 2.7.1.107
   1,2-Dianteisopentadecanoyl-sn-glycerol + ATP → ADP + H+ + 1,2-dianteisopentadecanoyl-sn-glycerol 3-phosphate (12-methyl-tetradecanoyl, anteiso-C15)  (cytosol)
   Genes: 0000000.0.peg.2063 [g214]

103. isoheptadecanoyl-Diacylglycerol kinase (IHDGK), EC 2.7.1.107
   1,2-Diisoheptadecanoyl-sn-glycerol + ATP → ADP + H+ + 1,2-diisoheptadecanoyl-sn-glycerol 3-phosphate (15-methyl-hexadecanoyl, iso-C17)  (cytosol)
   Genes: 0000000.0.peg.2063 [g214]

104. isohexadecanoyl-Diacylglycerol kinase (IHXDGK), EC 2.7.1.107
   1,2-Diisohexadecanoyl-sn-glycerol + ATP → ADP + H+ + 1,2-diisohexadecanoyl-sn-glycerol 3-phosphate (14-methyl-pentadecanoyl, iso-C16)  (cytosol)
   Genes: 0000000.0.peg.2063 [g214]

105. isopentadecanoyl-Diacylglycerol kinase (IPDGK), EC 2.7.1.107
   1,2-Diisopentadecanoyl-sn-glycerol + ATP → ADP + H+ + 1,2-diisopentadecanoyl-sn-glycerol 3-phosphate (13-methyl-tetradecanoyl, iso-C15)  (cytosol)
   Genes: 0000000.0.peg.2063 [g214]

106. isotetradecanoyl-Diacylglycerol kinase (ITDGK), EC 2.7.1.107
   1,2-Diisotetradecanoyl-sn-glycerol + ATP → ADP + H+ + 1,2-diisotetradecanoyl-sn-glycerol 3-phosphate (12-methyl-tridecanoyl, iso-C14)  (cytosol)
   Genes: 0000000.0.peg.2063 [g214]

Genes: 0000000.0.peg.951, 0000000.0.peg.1585, 0000000.0.peg.1788, 0000000.0.peg.277, 0000000.0.peg.2063, 0000000.0.peg.253, 0000000.0.peg.1837, 0000000.0.peg.1986, 0000000.0.peg.3591, 0000000.0.peg.1612, 0000000.0.peg.319, 0000000.0.peg.320